One subsystem of AGORA2 Escherichia coli KTE123, a genome-scale metabolic model of Escherichia coli KTE123, version 2.01: 1134 reactions (part 4 of 6).

reaction | equation | compartment | EC | gene rule | PMID
Glycerol 3-phosphate diffusion extracellular to periplasm | Glycerol 3-phosphate [extracellular space] <=> Glycerol 3-phosphate [periplasm] | several | - | - | -
sn-Glycerol 3-phosphate transport via ABC system, periplasmatic | ATP [cytosol] + Glycerol 3-phosphate [periplasm] + H2O [cytosol] => ADP [cytosol] + Glycerol 3-phosphate [cytosol] + H+ [cytosol] + phosphate [cytosol] | several | 3.6.3.20 | - | -
glycerol-3-phosphate transport in via proton symport irreversible, periplasmatic | Glycerol 3-phosphate [periplasm] + H+ [periplasm] => Glycerol 3-phosphate [cytosol] + H+ [cytosol] | several | - | - | -
glycolate diffusion extracellular to periplasm | glycolate [extracellular space] <=> glycolate [periplasm] | several | - | - | -
glycolate transport via proton symport, reversible, periplasmatic | glycolate [periplasm] + H+ [periplasm] <=> glycolate [cytosol] + H+ [cytosol] | several | - | - | -
Gly-Cys diffusion extracellular to periplasm | Gly-Cys [extracellular space] <=> Gly-Cys [periplasm] | several | - | - | -
Gly-Cys ABC transporter, periplasmatic | ATP [cytosol] + Gly-Cys [periplasm] + H2O [cytosol] => ADP [cytosol] + Gly-Cys [cytosol] + H+ [cytosol] + phosphate [cytosol] | several | - | - | -
Glycerol diffusion extracellular to periplasm | Glycerol [extracellular space] <=> Glycerol [periplasm] | several | - | - | -
Glycerol Transport via Channel, periplasmatic | Glycerol [cytosol] <=> Glycerol [periplasm] | several | - | - | -
Glycyl-L-glutamine diffusion extracellular to periplasm | Glycyl-L-glutamine [extracellular space] <=> Glycyl-L-glutamine [periplasm] | several | - | - | -
Glycyl-L-glutamine transport via ABC system, periplasmatic | ATP [cytosol] + Glycyl-L-glutamine [periplasm] + H2O [cytosol] => ADP [cytosol] + Glycyl-L-glutamine [cytosol] + H+ [cytosol] + phosphate [cytosol] | several | - | - | -
Glycyl-L-glutamate diffusion extracellular to periplasm | Glycyl-L-glutamate [extracellular space] <=> Glycyl-L-glutamate [periplasm] | several | - | - | -
Glycyl-L-glutamate transport via ABC system, periplasmatic | ATP [cytosol] + Glycyl-L-glutamate [periplasm] + H2O [cytosol] => ADP [cytosol] + Glycyl-L-glutamate [cytosol] + H+ [cytosol] + phosphate [cytosol] | several | - | - | -
Glycylleucine diffusion extracellular to periplasm | Glycylleucine [extracellular space] <=> Glycylleucine [periplasm] | several | - | - | -
Transport of Glycylleucine by the Apical Pept1 Amino Acid Transporters, periplasmatic | Glycylleucine [periplasm] + H+ [periplasm] => Glycylleucine [cytosol] + H+ [cytosol] | several | - | - | -
Glycyl-L-methionine diffusion extracellular to periplasm | Glycyl-L-methionine [extracellular space] <=> Glycyl-L-methionine [periplasm] | several | - | - | -
Glycyl-L-methionine transport via ABC system, periplasmatic | ATP [cytosol] + Glycyl-L-methionine [periplasm] + H2O [cytosol] => ADP [cytosol] + Glycyl-L-methionine [cytosol] + H+ [cytosol] + phosphate [cytosol] | several | - | - | -
Glycylphenylalanine diffusion extracellular to periplasm | Glycylphenylalanine [extracellular space] <=> Glycylphenylalanine [periplasm] | several | - | - | -
Glycyl-L-phenylalanine transport via ABC system, periplasmatic | ATP [cytosol] + Glycylphenylalanine [periplasm] + H2O [cytosol] => ADP [cytosol] + Glycylphenylalanine [cytosol] + H+ [cytosol] + phosphate [cytosol] | several | - | - | -
Glycylproline diffusion extracellular to periplasm | Glycylproline [extracellular space] <=> Glycylproline [periplasm] | several | - | - | -
Glycyl-L-proline transport via ABC system, periplasmatic | ATP [cytosol] + Glycylproline [periplasm] + H2O [cytosol] => ADP [cytosol] + Glycylproline [cytosol] + H+ [cytosol] + phosphate [cytosol] | several | - | - | -
Glycyl-L-tyrosine diffusion extracellular to periplasm | Glycyl-L-tyrosine [extracellular space] <=> Glycyl-L-tyrosine [periplasm] | several | - | - | -
Glycyl-L-tyrosine transport via ABC system, periplasmatic | ATP [cytosol] + Glycyl-L-tyrosine [periplasm] + H2O [cytosol] => ADP [cytosol] + Glycyl-L-tyrosine [cytosol] + H+ [cytosol] + phosphate [cytosol] | several | - | - | -
Glycine diffusion extracellular to periplasm | Glycine [extracellular space] <=> Glycine [periplasm] | several | - | - | -
Glycine Reversible Transport via Proton Symport, periplasmatic | Glycine [periplasm] + H+ [periplasm] <=> Glycine [cytosol] + H+ [cytosol] | several | - | - | -
Gemfibrozil 1-O-Beta-Glucuronide diffusion extracellular to periplasm | Gemfibrozil 1-O-Beta-Glucuronide [extracellular space] <=> Gemfibrozil 1-O-Beta-Glucuronide [periplasm] | several | - | - | -
Glucuronate transport in via proton symport Gemfibrozil 1-O-Beta-Glucuronide, periplasmatic | Gemfibrozil 1-O-Beta-Glucuronide [periplasm] + H+ [periplasm] => Gemfibrozil 1-O-Beta-Glucuronide [cytosol] + H+ [cytosol] | several | - | - | -
M3 Glucuronide diffusion extracellular to periplasm | M3 Glucuronide [extracellular space] <=> M3 Glucuronide [periplasm] | several | - | - | -
Glucuronate transport in via proton symport M3 Glucuronide, periplasmatic | M3 Glucuronide [periplasm] + H+ [periplasm] => M3 Glucuronide [cytosol] + H+ [cytosol] | several | - | - | -
beta-glucuronidase reaction product export Gemfibrozil M3 (Benzoic Acid Metabolite), periplasmatic | Gemfibrozil M3 (Benzoic Acid Metabolite) [cytosol] => Gemfibrozil M3 (Benzoic Acid Metabolite) [periplasm] | several | - | - | -
Gemfibrozil M3 (Benzoic Acid Metabolite) diffusion extracellular to periplasm | Gemfibrozil M3 (Benzoic Acid Metabolite) [extracellular space] <=> Gemfibrozil M3 (Benzoic Acid Metabolite) [periplasm] | several | - | - | -
M2 Glucuronide diffusion extracellular to periplasm | M2 Glucuronide [extracellular space] <=> M2 Glucuronide [periplasm] | several | - | - | -
Glucuronate transport in via proton symport M2 Glucuronide, periplasmatic | M2 Glucuronide [periplasm] + H+ [periplasm] => M2 Glucuronide [cytosol] + H+ [cytosol] | several | - | - | -
beta-glucuronidase reaction product export Gemfibrozil M2 (Benzyl Alcohol Metabolite), periplasmatic | Gemfibrozil M2 (Benzyl Alcohol Metabolite) [cytosol] => Gemfibrozil M2 (Benzyl Alcohol Metabolite) [periplasm] | several | - | - | -
Gemfibrozil M2 (Benzyl Alcohol Metabolite) diffusion extracellular to periplasm | Gemfibrozil M2 (Benzyl Alcohol Metabolite) [extracellular space] <=> Gemfibrozil M2 (Benzyl Alcohol Metabolite) [periplasm] | several | - | - | -
M1 Glucuronide diffusion extracellular to periplasm | M1 Glucuronide [extracellular space] <=> M1 Glucuronide [periplasm] | several | - | - | -
Glucuronate transport in via proton symport M1 Glucuronide, periplasmatic | M1 Glucuronide [periplasm] + H+ [periplasm] => M1 Glucuronide [cytosol] + H+ [cytosol] | several | - | - | -
beta-glucuronidase reaction product export Gemfibrozil M1 (4-Ring Hydroxylated Metabolite), periplasmatic | Gemfibrozil M1 (4-Ring Hydroxylated Metabolite) [cytosol] => Gemfibrozil M1 (4-Ring Hydroxylated Metabolite) [periplasm] | several | - | - | -
Gemfibrozil M1 (4-Ring Hydroxylated Metabolite) diffusion extracellular to periplasm | Gemfibrozil M1 (4-Ring Hydroxylated Metabolite) [extracellular space] <=> Gemfibrozil M1 (4-Ring Hydroxylated Metabolite) [periplasm] | several | - | - | -
beta-glucuronidase reaction product export Gemfibrozil, periplasmatic | Gemfibrozil [cytosol] => Gemfibrozil [periplasm] | several | - | - | -
Gemfibrozil diffusion extracellular to periplasm | Gemfibrozil [extracellular space] <=> Gemfibrozil [periplasm] | several | - | - | -
Guanosine diffusion extracellular to periplasm | Guanosine [extracellular space] <=> Guanosine [periplasm] | several | - | - | -
Guanosine Transport in via Proton Symport Reversible, periplasmatic | Guanosine [periplasm] + H+ [periplasm] <=> Guanosine [cytosol] + H+ [cytosol] | several | - | - | -
glucuronide-thiomethyl-acetaminophen conjugate diffusion extracellular to periplasm | glucuronide-thiomethyl-acetaminophen conjugate [extracellular space] <=> glucuronide-thiomethyl-acetaminophen conjugate [periplasm] | several | - | - | -
Glucuronate transport in via proton symport glucuronide-thiomethyl-acetaminophen conjugate, periplasmatic | glucuronide-thiomethyl-acetaminophen conjugate [periplasm] + H+ [periplasm] => glucuronide-thiomethyl-acetaminophen conjugate [cytosol] + H+ [cytosol] | several | - | - | -
Water diffusion extracellular to periplasm | H2O [extracellular space] <=> H2O [periplasm] | several | - | - | -
H2O Transport via Diffusion, periplasmatic | H2O [periplasm] <=> H2O [cytosol] | several | - | - | -
hydrogen transport, periplasmatic | Hydrogen [cytosol] <=> Hydrogen [periplasm] | several | - | - | -
Hydrogen diffusion extracellular to periplasm | Hydrogen [extracellular space] <=> Hydrogen [periplasm] | several | - | - | -
Hexadecanoate (n-C16:0) diffusion extracellular to periplasm | Hexadecanoate (n-C16:0) [extracellular space] <=> Hexadecanoate (n-C16:0) [periplasm] | several | - | - | -
Hexadecanoate transport via proton symport, periplasmatic | H+ [periplasm] + Hexadecanoate (n-C16:0) [periplasm] => H+ [cytosol] + Hexadecanoate (n-C16:0) [cytosol] | several | - | - | -
hexanesulfonate diffusion extracellular to periplasm | hexanesulfonate [extracellular space] <=> hexanesulfonate [periplasm] | several | - | - | -
hexanesulfonate transport via ABC system, periplasmatic | ATP [cytosol] + H2O [cytosol] + hexanesulfonate [periplasm] => ADP [cytosol] + H+ [cytosol] + hexanesulfonate [cytosol] + phosphate [cytosol] | several | - | - | -
Mercury (Hg+2) ABC transporter, periplasmatic | ATP [cytosol] + H2O [cytosol] + Hg2+ [cytosol] => ADP [cytosol] + H+ [cytosol] + Hg2+ [periplasm] + phosphate [cytosol] | several | - | - | -
Hg2+ diffusion extracellular to periplasm | Hg2+ [extracellular space] <=> Hg2+ [periplasm] | several | - | - | -
L-histidine diffusion extracellular to periplasm | L-histidine [extracellular space] <=> L-histidine [periplasm] | several | - | - | -
Transport of L-Histidine by Y+ Transporter, periplasmatic | L-histidine [cytosol] <=> L-histidine [periplasm] | several | - | - | -
L-histidine transport via ABC system, periplasmatic | ATP [cytosol] + H2O [cytosol] + L-histidine [periplasm] => ADP [cytosol] + H+ [cytosol] + L-histidine [cytosol] + phosphate [cytosol] | several | 3.6.3.21 | - | -
L histidine transport in via proton symport, periplasmatic | H+ [periplasm] + L-histidine [periplasm] => H+ [cytosol] + L-histidine [cytosol] | several | - | - | -
Hesperetin 3,7-Diglucuronide diffusion extracellular to periplasm | Hesperetin 3,7-Diglucuronide [extracellular space] <=> Hesperetin 3,7-Diglucuronide [periplasm] | several | - | - | -
Glucuronate transport in via proton symport Hesperetin 3 7-Diglucuronide, periplasmatic | H+ [periplasm] + Hesperetin 3,7-Diglucuronide [periplasm] => H+ [cytosol] + Hesperetin 3,7-Diglucuronide [cytosol] | several | - | - | -
Hesperetin 3-O-Glucuronide 7-Sulfate diffusion extracellular to periplasm | Hesperetin 3-O-Glucuronide 7-Sulfate [extracellular space] <=> Hesperetin 3-O-Glucuronide 7-Sulfate [periplasm] | several | - | - | -
Glucuronate transport in via proton symport Hesperetin 3-O-Glucuronide 7-Sulfate, periplasmatic | H+ [periplasm] + Hesperetin 3-O-Glucuronide 7-Sulfate [periplasm] => H+ [cytosol] + Hesperetin 3-O-Glucuronide 7-Sulfate [cytosol] | several | - | - | -
Hesperetin 3-O-Glucuronide (Aglycone Of Hesperidin) diffusion extracellular to periplasm | Hesperetin 3-O-Glucuronide (Aglycone Of Hesperidin) [extracellular space] <=> Hesperetin 3-O-Glucuronide (Aglycone Of Hesperidin) [periplasm] | several | - | - | -
Glucuronate transport in via proton symport Hesperetin 3-O-Glucuronide (Aglycone Of Hesperidin), periplasmatic | H+ [periplasm] + Hesperetin 3-O-Glucuronide (Aglycone Of Hesperidin) [periplasm] => H+ [cytosol] + Hesperetin 3-O-Glucuronide (Aglycone Of Hesperidin) [cytosol] | several | - | - | -
beta-glucuronidase reaction product export Hesperetin 3-O-Glucuronide (Aglycone Of Hesperidin), periplasmatic | Hesperetin 3-O-Glucuronide (Aglycone Of Hesperidin) [cytosol] => Hesperetin 3-O-Glucuronide (Aglycone Of Hesperidin) [periplasm] | several | - | - | -
beta-glucuronidase reaction product export Hesperetin 3-O-Sulfate, periplasmatic | Hesperetin 3-O-Sulfate [cytosol] => Hesperetin 3-O-Sulfate [periplasm] | several | - | - | -
Hesperetin 3-O-Sulfate diffusion extracellular to periplasm | Hesperetin 3-O-Sulfate [extracellular space] <=> Hesperetin 3-O-Sulfate [periplasm] | several | - | - | -
Hesperetin 7-O-Glucuronide 3-Sulfate diffusion extracellular to periplasm | Hesperetin 7-O-Glucuronide 3-Sulfate [extracellular space] <=> Hesperetin 7-O-Glucuronide 3-Sulfate [periplasm] | several | - | - | -
Glucuronate transport in via proton symport Hesperetin 7-O-Glucuronide 3-Sulfate, periplasmatic | H+ [periplasm] + Hesperetin 7-O-Glucuronide 3-Sulfate [periplasm] => H+ [cytosol] + Hesperetin 7-O-Glucuronide 3-Sulfate [cytosol] | several | - | - | -
Hesperetin 7-O-Glucuronide (Aglycone Of Hesperidin) diffusion extracellular to periplasm | Hesperetin 7-O-Glucuronide (Aglycone Of Hesperidin) [extracellular space] <=> Hesperetin 7-O-Glucuronide (Aglycone Of Hesperidin) [periplasm] | several | - | - | -
Glucuronate transport in via proton symport Hesperetin 7-O-Glucuronide (Aglycone Of Hesperidin), periplasmatic | H+ [periplasm] + Hesperetin 7-O-Glucuronide (Aglycone Of Hesperidin) [periplasm] => H+ [cytosol] + Hesperetin 7-O-Glucuronide (Aglycone Of Hesperidin) [cytosol] | several | - | - | -
beta-glucuronidase reaction product export Hesperetin 7-O-Glucuronide (Aglycone Of Hesperidin), periplasmatic | Hesperetin 7-O-Glucuronide (Aglycone Of Hesperidin) [cytosol] => Hesperetin 7-O-Glucuronide (Aglycone Of Hesperidin) [periplasm] | several | - | - | -
beta-glucuronidase reaction product export Hesperetin 7-O-Sulfate, periplasmatic | Hesperetin 7-O-Sulfate [cytosol] => Hesperetin 7-O-Sulfate [periplasm] | several | - | - | -
Hesperetin 7-O-Sulfate diffusion extracellular to periplasm | Hesperetin 7-O-Sulfate [extracellular space] <=> Hesperetin 7-O-Sulfate [periplasm] | several | - | - | -
beta-glucuronidase reaction product export Hesperetin, periplasmatic | Hesperetin [cytosol] => Hesperetin [periplasm] | several | - | - | -
Hesperetin diffusion extracellular to periplasm | Hesperetin [extracellular space] <=> Hesperetin [periplasm] | several | - | - | -
Hypoxanthine diffusion extracellular to periplasm | Hypoxanthine [extracellular space] <=> Hypoxanthine [periplasm] | several | - | - | -
Hypoxanthine transport irreversible, periplasmatic | Hypoxanthine [periplasm] => Hypoxanthine [cytosol] | several | - | - | -
proton diffusion extracellular to periplasm | H+ [extracellular space] <=> H+ [periplasm] | several | - | - | -
ibuprofen acyl glucuronide diffusion extracellular to periplasm | ibuprofen acyl glucuronide [extracellular space] <=> ibuprofen acyl glucuronide [periplasm] | several | - | - | -
Glucuronate transport in via proton symport ibuprofen acyl glucuronide, periplasmatic | H+ [periplasm] + ibuprofen acyl glucuronide [periplasm] => H+ [cytosol] + ibuprofen acyl glucuronide [cytosol] | several | - | - | -
beta-glucuronidase reaction product export ibuprofen-S, periplasmatic | ibuprofen-S [cytosol] => ibuprofen-S [periplasm] | several | - | - | -
ibuprofen-S diffusion extracellular to periplasm | ibuprofen-S [extracellular space] <=> ibuprofen-S [periplasm] | several | - | - | -
L-Idonate diffusion extracellular to periplasm | L-Idonate [extracellular space] <=> L-Idonate [periplasm] | several | - | - | -
L-idonate transport via proton symport, reversible, periplasmatic | H+ [periplasm] + L-Idonate [periplasm] <=> H+ [cytosol] + L-Idonate [cytosol] | several | 3.6.3 | - | -
L-isoleucine diffusion extracellular to periplasm | L-isoleucine [extracellular space] <=> L-isoleucine [periplasm] | several | - | - | -
L-isoleucine transport via ABC system, periplasmatic | ATP [cytosol] + H2O [cytosol] + L-isoleucine [periplasm] => ADP [cytosol] + H+ [cytosol] + L-isoleucine [cytosol] + phosphate [cytosol] | several | - | - | -
L-isoleucine reversible transport via proton symport, periplasmatic | H+ [periplasm] + L-isoleucine [periplasm] <=> H+ [cytosol] + L-isoleucine [cytosol] | several | - | - | -
Indomethacin Glucuronide diffusion extracellular to periplasm | Indomethacin Glucuronide [extracellular space] <=> Indomethacin Glucuronide [periplasm] | several | - | - | -
Glucuronate transport in via proton symport Indomethacin Glucuronide, periplasmatic | H+ [periplasm] + Indomethacin Glucuronide [periplasm] => H+ [cytosol] + Indomethacin Glucuronide [cytosol] | several | - | - | -
beta-glucuronidase reaction product export Indomethacin, periplasmatic | Indomethacin [cytosol] => Indomethacin [periplasm] | several | - | - | -
Indomethacin diffusion extracellular to periplasm | Indomethacin [extracellular space] <=> Indomethacin [periplasm] | several | - | - | -
indole-3-acetate diffusion extracellular to periplasm | indole-3-acetate [extracellular space] <=> indole-3-acetate [periplasm] | several | - | - | -
Indole-3-acetate transport in via proton symport reversible, periplasmatic | H+ [periplasm] + indole-3-acetate [periplasm] <=> H+ [cytosol] + indole-3-acetate [cytosol] | several | - | - | -
Indole diffusion extracellular to periplasm | Indole [extracellular space] <=> Indole [periplasm] | several | - | - | -
Indole transport via proton symport, reversible, periplasmatic | H+ [periplasm] + Indole [periplasm] <=> H+ [cytosol] + Indole [cytosol] | several | - | - | -
Inosine diffusion extracellular to periplasm | Inosine [extracellular space] <=> Inosine [periplasm] | several | - | - | -
Inosine Transport in via Proton Symport, Reversible, periplasmatic | H+ [periplasm] + Inosine [periplasm] <=> H+ [cytosol] + Inosine [cytosol] | several | - | - | -
Indanyl Glucuronide M1 diffusion extracellular to periplasm | Indanyl Glucuronide M1 [extracellular space] <=> Indanyl Glucuronide M1 [periplasm] | several | - | - | -
Glucuronate transport in via proton symport Indanyl Glucuronide M1, periplasmatic | H+ [periplasm] + Indanyl Glucuronide M1 [periplasm] => H+ [cytosol] + Indanyl Glucuronide M1 [cytosol] | several | - | - | -
beta-glucuronidase reaction product export Indinavir, periplasmatic | Indinavir [cytosol] => Indinavir [periplasm] | several | - | - | -
Indinavir diffusion extracellular to periplasm | Indinavir [extracellular space] <=> Indinavir [periplasm] | several | - | - | -
Isethionic acid diffusion extracellular to periplasm | Isethionic acid [extracellular space] <=> Isethionic acid [periplasm] | several | - | - | -
isethionate transport via ABC system, periplasmatic | ATP [cytosol] + H2O [cytosol] + Isethionic acid [periplasm] => ADP [cytosol] + H+ [cytosol] + Isethionic acid [cytosol] + phosphate [cytosol] | several | - | - | -
Isoniazid diffusion extracellular to periplasm | Isoniazid [extracellular space] <=> Isoniazid [periplasm] | several | - | - | -
Isoniazid permease, periplasmatic | Isoniazid [periplasm] <=> Isoniazid [cytosol] | several | - | - | -
Isosorbide 5-Mononitrate 2-Beta-D-Glucuronide diffusion extracellular to periplasm | Isosorbide 5-Mononitrate 2-Beta-D-Glucuronide [extracellular space] <=> Isosorbide 5-Mononitrate 2-Beta-D-Glucuronide [periplasm] | several | - | - | -
Glucuronate transport in via proton symport Isosorbide 5-Mononitrate 2-Beta-D-Glucuronide, periplasmatic | H+ [periplasm] + Isosorbide 5-Mononitrate 2-Beta-D-Glucuronide [periplasm] => H+ [cytosol] + Isosorbide 5-Mononitrate 2-Beta-D-Glucuronide [cytosol] | several | - | - | -
beta-glucuronidase reaction product export Isosorbide 5-Mononitrate, periplasmatic | Isosorbide 5-Mononitrate [cytosol] => Isosorbide 5-Mononitrate [periplasm] | several | - | - | -
Isosorbide 5-Mononitrate  diffusion extracellular to periplasm | Isosorbide 5-Mononitrate [extracellular space] <=> Isosorbide 5-Mononitrate [periplasm] | several | - | - | -
Ketoprofen Glucuronide diffusion extracellular to periplasm | Ketoprofen Glucuronide [extracellular space] <=> Ketoprofen Glucuronide [periplasm] | several | - | - | -
Glucuronate transport in via proton symport Ketoprofen Glucuronide, periplasmatic | H+ [periplasm] + Ketoprofen Glucuronide [periplasm] => H+ [cytosol] + Ketoprofen Glucuronide [cytosol] | several | - | - | -
beta-glucuronidase reaction product export Ketoprofen (2-(3-Benzoylphenyl)Propionic Acid), periplasmatic | Ketoprofen (2-(3-Benzoylphenyl)Propionic Acid) [cytosol] => Ketoprofen (2-(3-Benzoylphenyl)Propionic Acid) [periplasm] | several | - | - | -
Ketoprofen (2-(3-Benzoylphenyl)Propionic Acid) diffusion extracellular to periplasm | Ketoprofen (2-(3-Benzoylphenyl)Propionic Acid) [extracellular space] <=> Ketoprofen (2-(3-Benzoylphenyl)Propionic Acid) [periplasm] | several | - | - | -
potassium diffusion extracellular to periplasm | potassium [extracellular space] <=> potassium [periplasm] | several | - | - | -
potassium transport via uniport reversible (facilitated diffusion), periplasmatic | potassium [periplasm] <=> potassium [cytosol] | several | - | - | -
potassium proton antiporter irreversible, periplasmatic | H+ [periplasm] + potassium [cytosol] => H+ [cytosol] + potassium [periplasm] | several | - | - | -
Lactulose diffusion extracellular to periplasm | Lactulose [extracellular space] <=> Lactulose [periplasm] | several | - | - | -
Lactulose transport via proton symport, periplasmatic | H+ [periplasm] + Lactulose [periplasm] <=> H+ [cytosol] + Lactulose [cytosol] | several | - | - | -
D-lactate diffusion extracellular to periplasm | D-lactate [extracellular space] <=> D-lactate [periplasm] | several | - | - | -
D-Lactate Transport via Proton Symport, periplasmatic | H+ [periplasm] + D-lactate [periplasm] <=> H+ [cytosol] + D-lactate [cytosol] | several | - | - | -
L-lactate diffusion extracellular to periplasm | L-lactate [extracellular space] <=> L-lactate [periplasm] | several | - | - | -
L-Lactate Reversible Transport via Proton Symport, periplasmatic | H+ [periplasm] + L-lactate [periplasm] <=> H+ [cytosol] + L-lactate [cytosol] | several | - | - | -
Lactose diffusion extracellular to periplasm | Lactose [extracellular space] <=> Lactose [periplasm] | several | - | - | -
lactose transport via ABC system (import), periplasmatic | ATP [cytosol] + H2O [cytosol] + Lactose [periplasm] => ADP [cytosol] + H+ [cytosol] + Lactose [cytosol] + phosphate [cytosol] | several | - | - | -
Lactose transport via proton symport, periplasmatic | H+ [periplasm] + Lactose [periplasm] <=> H+ [cytosol] + Lactose [cytosol] | several | - | - | -
L-cysteate(1-) diffusion extracellular to periplasm | L-cysteate(1-) [extracellular space] <=> L-cysteate(1-) [periplasm] | several | - | - | -
L-cysteate transport via ABC system, periplasmatic | L-cysteate(1-) [periplasm] + ATP [cytosol] + H2O [cytosol] => L-cysteate(1-) [cytosol] + ADP [cytosol] + H+ [cytosol] + phosphate [cytosol] | several | - | - | -
L-leucine diffusion extracellular to periplasm | L-leucine [extracellular space] <=> L-leucine [periplasm] | several | - | - | -
L-leucine transport via ABC system, periplasmatic | ATP [cytosol] + H2O [cytosol] + L-leucine [periplasm] => ADP [cytosol] + H+ [cytosol] + L-leucine [cytosol] + phosphate [cytosol] | several | - | - | -
L-leucine reversible transport via proton symport, periplasmatic | H+ [periplasm] + L-leucine [periplasm] <=> H+ [cytosol] + L-leucine [cytosol] | several | - | - | -
beta-glucuronidase reaction product export Losartan-E3174/ losartan-M6, periplasmatic | Losartan-E3174/ losartan-M6 [cytosol] => Losartan-E3174/ losartan-M6 [periplasm] | several | - | - | -
Losartan-E3174/ losartan-M6 diffusion extracellular to periplasm | Losartan-E3174/ losartan-M6 [extracellular space] <=> Losartan-E3174/ losartan-M6 [periplasm] | several | - | - | -
Losartan-N1-glucuronide diffusion extracellular to periplasm | Losartan-N1-glucuronide [extracellular space] <=> Losartan-N1-glucuronide [periplasm] | several | - | - | -
Glucuronate transport in via proton symport Losartan-N1-glucuronide, periplasmatic | H+ [periplasm] + Losartan-N1-glucuronide [periplasm] => H+ [cytosol] + Losartan-N1-glucuronide [cytosol] | several | - | - | -
Losartan-M4 (glucuronide derivative) diffusion extracellular to periplasm | Losartan-M4 (glucuronide derivative) [extracellular space] <=> Losartan-M4 (glucuronide derivative) [periplasm] | several | - | - | -
Glucuronate transport in via proton symport Losartan-M4 (glucuronide derivative), periplasmatic | H+ [periplasm] + Losartan-M4 (glucuronide derivative) [periplasm] => H+ [cytosol] + Losartan-M4 (glucuronide derivative) [cytosol] | several | - | - | -
Losartan-N2-glucuronide / Losartan-M7 diffusion extracellular to periplasm | Losartan-N2-glucuronide / Losartan-M7 [extracellular space] <=> Losartan-N2-glucuronide / Losartan-M7 [periplasm] | several | - | - | -
Glucuronate transport in via proton symport Losartan-N2-glucuronide / Losartan-M7, periplasmatic | H+ [periplasm] + Losartan-N2-glucuronide / Losartan-M7 [periplasm] => H+ [cytosol] + Losartan-N2-glucuronide / Losartan-M7 [cytosol] | several | - | - | -
beta-glucuronidase reaction product export Losartan, periplasmatic | Losartan [cytosol] => Losartan [periplasm] | several | - | - | -
Losartan diffusion extracellular to periplasm | Losartan [extracellular space] <=> Losartan [periplasm] | several | - | - | -
Glycodeoxycholic Acid diffusion extracellular to periplasm | Glycodeoxycholic Acid [extracellular space] <=> Glycodeoxycholic Acid [periplasm] | several | - | - | -
Maltohexaose diffusion extracellular to periplasm | Maltohexaose [extracellular space] <=> Maltohexaose [periplasm] | several | - | - | -
maltohexaose transport via ABC system, periplasmatic | ATP [cytosol] + H2O [cytosol] + Maltohexaose [periplasm] => ADP [cytosol] + H+ [cytosol] + Maltohexaose [cytosol] + phosphate [cytosol] | several | - | - | -
maltotriose diffusion extracellular to periplasm | maltotriose [extracellular space] <=> maltotriose [periplasm] | several | - | - | -
Maltotriose transport via ABC system, periplasmatic | ATP [cytosol] + H2O [cytosol] + maltotriose [periplasm] => ADP [cytosol] + H+ [cytosol] + maltotriose [cytosol] + phosphate [cytosol] | several | 3.6.3 | - | -
Maltose diffusion extracellular to periplasm | Maltose [extracellular space] <=> Maltose [periplasm] | several | - | - | -
maltose transport via ABC system, periplasmatic | ATP [cytosol] + H2O [cytosol] + Maltose [periplasm] => ADP [cytosol] + H+ [cytosol] + Maltose [cytosol] + phosphate [cytosol] | several | 3.6.3.19 | - | -
maltose transport via PEP:Pyr PTS, periplasmatic | Maltose [periplasm] + Phosphoenolpyruvate [cytosol] => Maltose 6-phosphate [cytosol] + Pyruvate [cytosol] | several | - | - | -
(S)-malate(2-) diffusion extracellular to periplasm | L-malate [extracellular space] <=> L-malate [periplasm] | several | - | - | -
Malate transport via proton symport (2 H), periplasmatic | 2 H+ [periplasm] + L-malate [periplasm] => 2 H+ [cytosol] + L-malate [cytosol] | several | - | - | -
L-malate reversible transport via proton symport, periplasmatic | H+ [periplasm] + L-malate [periplasm] <=> H+ [cytosol] + L-malate [cytosol] | several | - | - | -
D-Mannose 6-phosphate diffusion extracellular to periplasm | D-Mannose 6-phosphate [extracellular space] <=> D-Mannose 6-phosphate [periplasm] | several | - | - | -
Mannose-6-phosphate transport via phosphate antiport, periplasmatic | D-Mannose 6-phosphate [periplasm] + 2 phosphate [cytosol] => D-Mannose 6-phosphate [cytosol] + 2 phosphate [periplasm] | several | - | - | -
mannotriose (beta-1,4) diffusion extracellular to periplasm | mannotriose (beta-1,4) [extracellular space] <=> mannotriose (beta-1,4) [periplasm] | several | - | - | -
mannotriose transport via ABC transporter, periplasmatic | ATP [cytosol] + H2O [cytosol] + mannotriose (beta-1,4) [periplasm] => ADP [cytosol] + H+ [cytosol] + mannotriose (beta-1,4) [cytosol] + phosphate [cytosol] | several | - | - | -
D-Mannose diffusion extracellular to periplasm | D-Mannose [extracellular space] <=> D-Mannose [periplasm] | several | - | - | -
mannose transport via ABC transporter, periplasmatic | ATP [cytosol] + H2O [cytosol] + D-Mannose [periplasm] => ADP [cytosol] + H+ [cytosol] + D-Mannose [cytosol] + phosphate [cytosol] | several | - | - | -
D-mannose transport via PEP:Pyr PTS, periplasmatic | D-Mannose [periplasm] + Phosphoenolpyruvate [cytosol] => D-Mannose 6-phosphate [cytosol] + Pyruvate [cytosol] | several | - | - | -
Midazolam-Glucuronide diffusion extracellular to periplasm | Midazolam-Glucuronide [extracellular space] <=> Midazolam-Glucuronide [periplasm] | several | - | - | -
Glucuronate transport in via proton symport Midazolam-glucuronide, periplasmatic | H+ [periplasm] + Midazolam-Glucuronide [periplasm] => H+ [cytosol] + Midazolam-Glucuronide [cytosol] | several | - | - | -
Midazolam Glucuronide diffusion extracellular to periplasm | Midazolam Glucuronide [extracellular space] <=> Midazolam Glucuronide [periplasm] | several | - | - | -
Glucuronate transport in via proton symport Midazolam Glucuronide, periplasmatic | H+ [periplasm] + Midazolam Glucuronide [periplasm] => H+ [cytosol] + Midazolam Glucuronide [cytosol] | several | - | - | -
beta-glucuronidase reaction product export Midazolam, periplasmatic | Midazolam [cytosol] => Midazolam [periplasm] | several | - | - | -
Midazolam diffusion extracellular to periplasm | Midazolam [extracellular space] <=> Midazolam [periplasm] | several | - | - | -
methanol diffusion extracellular to periplasm | methanol [extracellular space] <=> methanol [periplasm] | several | - | - | -
Methanol Diffusion, periplasmatic | methanol [periplasm] <=> methanol [cytosol] | several | - | - | -
L-methionyl-L-alanine diffusion extracellular to periplasm | L-methionyl-L-alanine [extracellular space] <=> L-methionyl-L-alanine [periplasm] | several | - | - | -
L-methionyl-L-alanine transport via ABC system, periplasmatic | ATP [cytosol] + H2O [cytosol] + L-methionyl-L-alanine [periplasm] => ADP [cytosol] + H+ [cytosol] + L-methionyl-L-alanine [cytosol] + phosphate [cytosol] | several | - | - | -
L-methionine-R-sulfoxide diffusion extracellular to periplasm | L-methionine-R-sulfoxide [extracellular space] <=> L-methionine-R-sulfoxide [periplasm] | several | - | - | -
L-methionine R-oxide transport via ABC system, periplasmatic | ATP [cytosol] + H2O [cytosol] + L-methionine-R-sulfoxide [periplasm] => ADP [cytosol] + H+ [cytosol] + L-methionine-R-sulfoxide [cytosol] + phosphate [cytosol] | several | - | - | -
L-Methionine Sulfoxide diffusion extracellular to periplasm | L-Methionine Sulfoxide [extracellular space] <=> L-Methionine Sulfoxide [periplasm] | several | - | - | -
L-methionine S-oxide transport via ABC system, periplasmatic | ATP [cytosol] + H2O [cytosol] + L-Methionine Sulfoxide [periplasm] => ADP [cytosol] + H+ [cytosol] + L-Methionine Sulfoxide [cytosol] + phosphate [cytosol] | several | - | - | -
D-Methionine diffusion extracellular to periplasm | D-Methionine [extracellular space] <=> D-Methionine [periplasm] | several | - | - | -
D-methionine transport via ABC system, periplasmatic | ATP [cytosol] + H2O [cytosol] + D-Methionine [periplasm] => ADP [cytosol] + H+ [cytosol] + D-Methionine [cytosol] + phosphate [cytosol] | several | - | - | -
L-methionine diffusion extracellular to periplasm | L-methionine [extracellular space] <=> L-methionine [periplasm] | several | - | - | -
magnesium diffusion extracellular to periplasm | magnesium [extracellular space] <=> magnesium [periplasm] | several | - | - | -
magnesium transport via ABC system, periplasmatic | ATP [cytosol] + H2O [cytosol] + magnesium [periplasm] => ADP [cytosol] + H+ [cytosol] + magnesium [cytosol] + phosphate [cytosol] | several | - | - | -
magnesium transport in/out via permease (no H+), periplasmatic | magnesium [cytosol] <=> magnesium [periplasm] | several | - | - | -
Misonidazole Glucuronide diffusion extracellular to periplasm | Misonidazole Glucuronide [extracellular space] <=> Misonidazole Glucuronide [periplasm] | several | - | - | -
Glucuronate transport in via proton symport Misonidazole Glucuronide, periplasmatic | H+ [periplasm] + Misonidazole Glucuronide [periplasm] => H+ [cytosol] + Misonidazole Glucuronide [cytosol] | several | - | - | -
beta-glucuronidase reaction product export Misonidazole, periplasmatic | Misonidazole [cytosol] => Misonidazole [periplasm] | several | - | - | -
Misonidazole diffusion extracellular to periplasm | Misonidazole [extracellular space] <=> Misonidazole [periplasm] | several | - | - | -
Menaquinone Secretion/ Uptake (Menaquinone 8), periplasmatic | Menaquinone 8 [cytosol] <=> Menaquinone 8 [periplasm] | several | - | - | -
Menaquinone 8 diffusion extracellular to periplasm | Menaquinone 8 [extracellular space] <=> Menaquinone 8 [periplasm] | several | - | - | -
Mn2+ diffusion extracellular to periplasm | Mn2+ [extracellular space] <=> Mn2+ [periplasm] | several | - | - | -
manganese transport via ABC system, periplasmatic | ATP [cytosol] + H2O [cytosol] + Mn2+ [periplasm] => ADP [cytosol] + H+ [cytosol] + Mn2+ [cytosol] + phosphate [cytosol] | several | - | - | -
manganese transport in via proton symport, periplasmatic | H+ [periplasm] + Mn2+ [periplasm] => H+ [cytosol] + Mn2+ [cytosol] | several | - | - | -
D-Mannitol diffusion extracellular to periplasm | D-Mannitol [extracellular space] <=> D-Mannitol [periplasm] | several | - | - | -
mannitol transport via PEP:Pyr PTS, periplasmatic | D-Mannitol [periplasm] + Phosphoenolpyruvate [cytosol] => D-Mannitol 1-phosphate [cytosol] + Pyruvate [cytosol] | several | - | - | -
3-(n-Morpholino)Propanesulfonic Acid diffusion extracellular to periplasm | 3-(n-Morpholino)Propanesulfonic Acid [extracellular space] <=> 3-(n-Morpholino)Propanesulfonic Acid [periplasm] | several | - | - | -

Subsystem: Transport, periplasmatic